# Biosynthesis of cofactors - Musa acuminata (dessert banana) (part 1 of 2)
KEGG pathway mus01240
Organism: Musa acuminata (dessert banana) (Eukaryotes > Plants > Monocots > Banana family)
Projected from a reference pathway through KEGG orthologs, so not all of it need apply to this organism.
Class: Pathway map

Heme biosynthesis, plants and bacteria, glutamate => heme (module M00121, complete in this genome):
(1) L-Glutamate => L-Glutamyl-tRNA(Glu). tRNA(Glu) + L-Glutamate + ATP <=> L-Glutamyl-tRNA(Glu) + Diphosphate + AMP (R05578, EC 6.1.1.17). Catalysed by glutamyl-tRNA synthetase: 103978906, 103996272.
(2) L-Glutamyl-tRNA(Glu) => (S)-4-Amino-5-oxopentanoate. L-Glutamyl-tRNA(Glu) + NADPH + H+ <=> (S)-4-Amino-5-oxopentanoate + tRNA(Glu) + NADP+ (R04109, EC 1.2.1.70). Catalysed by glutamyl-tRNA reductase: 103974206, 103981925, 103994962.
(3) (S)-4-Amino-5-oxopentanoate => 5-Aminolevulinate. 5-Aminolevulinate <=> (S)-4-Amino-5-oxopentanoate (R02272, EC 5.4.3.8). Catalysed by glutamate-1-semialdehyde 2,1-aminomutase: 103987255, 135614525.
(4) 5-Aminolevulinate => Porphobilinogen. 2 5-Aminolevulinate <=> Porphobilinogen + 2 H2O (R00036, EC 4.2.1.24). Catalysed by porphobilinogen synthase: 103997948, 135623062.
(5) Porphobilinogen => Hydroxymethylbilane. 4 Porphobilinogen + H2O <=> Hydroxymethylbilane + 4 Ammonia (R00084, EC 2.5.1.61). Catalysed by hydroxymethylbilane synthase: 103995611, 135620300.
(6) Hydroxymethylbilane => Uroporphyrinogen III. Hydroxymethylbilane <=> Uroporphyrinogen III + H2O (R03165, EC 4.2.1.75). Catalysed by uroporphyrinogen-III synthase: 103976089, 135605543.
(7) Uroporphyrinogen III => Coproporphyrinogen III. Uroporphyrinogen III <=> Coproporphyrinogen III + 4 CO2 (R03197, EC 4.1.1.37). Catalysed by uroporphyrinogen decarboxylase: 103971242, 103974450, 103988719.
(8) Coproporphyrinogen III => Protoporphyrinogen IX. Coproporphyrinogen III + Oxygen <=> Protoporphyrinogen IX + 2 CO2 + 2 H2O (R03220, EC 1.3.3.3). Catalysed by coproporphyrinogen III oxidase: 103970201, 103972421, 103978995.
(9) Protoporphyrinogen IX => Protoporphyrin. Protoporphyrinogen IX + 3 Oxygen <=> Protoporphyrin + 3 Hydrogen peroxide (R03222, EC 1.3.3.4). Catalysed by protoporphyrinogen/coproporphyrinogen III oxidase: 103968434, 103971589.
(10) Protoporphyrin => Heme. Protoporphyrin + Fe2+ <=> Heme + 2 H+ (R00310, EC 4.98.1.1). Catalysed by protoporphyrin/coproporphyrin ferrochelatase: 103992716, 103995960.

Phylloquinone biosynthesis, chorismate (+ phytyl-PP) => phylloquinol (module M00932, complete in this genome):
(1) Chorismate <=> Isochorismate (R01717, EC 5.4.4.2). Catalysed by menaquinone-specific isochorismate synthase: ICS (103979656), 135608596; isochorismate synthase / 2-succinyl-5-enolpyruvyl-6-hydroxy-3-cyclohexene-1-carboxylate synthase / 2-succinyl-6-hydroxy-2,4-cyclohexadiene-1-carboxylate synthase / o-succinylbenzoate synthase: 103989974, 135615968.
(2) Isochorismate => 2-Succinyl-5-enolpyruvyl-6-hydroxy-3-cyclohexene-1-carboxylate. Isochorismate + 2-Oxoglutarate <=> 2-Succinyl-5-enolpyruvyl-6-hydroxy-3-cyclohexene-1-carboxylate + CO2 (R08165, EC 2.2.1.9). Catalysed by isochorismate synthase / 2-succinyl-5-enolpyruvyl-6-hydroxy-3-cyclohexene-1-carboxylate synthase / 2-succinyl-6-hydroxy-2,4-cyclohexadiene-1-carboxylate synthase / o-succinylbenzoate synthase: 103989974, 135615968.
(3) 2-Succinyl-5-enolpyruvyl-6-hydroxy-3-cyclohexene-1-carboxylate => (1R,6R)-6-Hydroxy-2-succinylcyclohexa-2,4-diene-1-carboxylate. 2-Succinyl-5-enolpyruvyl-6-hydroxy-3-cyclohexene-1-carboxylate <=> (1R,6R)-6-Hydroxy-2-succinylcyclohexa-2,4-diene-1-carboxylate + Pyruvate (R08166, EC 4.2.99.20). Catalysed by isochorismate synthase / 2-succinyl-5-enolpyruvyl-6-hydroxy-3-cyclohexene-1-carboxylate synthase / 2-succinyl-6-hydroxy-2,4-cyclohexadiene-1-carboxylate synthase / o-succinylbenzoate synthase: 103989974, 135615968.
(4) (1R,6R)-6-Hydroxy-2-succinylcyclohexa-2,4-diene-1-carboxylate => 2-Succinylbenzoate. 2-Succinylbenzoate + H2O <=> (1R,6R)-6-Hydroxy-2-succinylcyclohexa-2,4-diene-1-carboxylate (R04031, EC 4.2.1.113). Catalysed by isochorismate synthase / 2-succinyl-5-enolpyruvyl-6-hydroxy-3-cyclohexene-1-carboxylate synthase / 2-succinyl-6-hydroxy-2,4-cyclohexadiene-1-carboxylate synthase / o-succinylbenzoate synthase: 103989974, 135615968.
(5) 2-Succinylbenzoate => 2-Succinylbenzoyl-CoA. ATP + 2-Succinylbenzoate + CoA <=> AMP + Diphosphate + 2-Succinylbenzoyl-CoA (R04030, EC 6.2.1.26). Catalysed by o-succinylbenzoate---CoA ligase: 103986329.
(6) 2-Succinylbenzoyl-CoA => 1,4-Dihydroxy-2-naphthoyl-CoA. 2-Succinylbenzoyl-CoA <=> 1,4-Dihydroxy-2-naphthoyl-CoA + H2O (R07263, EC 4.1.3.36). Catalysed by naphthoate synthase: 103980889, 135609684.
(7) 1,4-Dihydroxy-2-naphthoyl-CoA => 1,4-Dihydroxy-2-naphthoate. 1,4-Dihydroxy-2-naphthoyl-CoA + H2O <=> 1,4-Dihydroxy-2-naphthoate + CoA (R07262, EC 3.1.2.28). Catalysed by 1,4-dihydroxy-2-naphthoyl-CoA hydrolase: 103985845, 103994638, 103997597.
(8) 1,4-Dihydroxy-2-naphthoate => 2-Carboxy-1,4-naphthoquinone. Reaction R12254. No gene is listed for this step.
(9) 2-Carboxy-1,4-naphthoquinone + Phytyl diphosphate => 2-Phytyl-1,4-naphthoquinone. Phytyl diphosphate + 2-Carboxy-1,4-naphthoquinone <=> 2-Phytyl-1,4-naphthoquinone + Diphosphate + CO2 (R12255, EC 2.5.1.130). Catalysed by 2-carboxy-1,4-naphthoquinone phytyltransferase: 103971313, 135626240.
(10) 2-Phytyl-1,4-naphthoquinone => Demethylphylloquinol. 2-Phytyl-1,4-naphthoquinone + NADPH + H+ <=> Demethylphylloquinol + NADP+ (R11061, EC 1.6.5.12). Catalysed by demethylphylloquinone reductase: 103986928.
(11) Demethylphylloquinol => Phylloquinol. Demethylphylloquinol + S-Adenosyl-L-methionine <=> Phylloquinol + S-Adenosyl-L-homocysteine (R04994, EC 2.1.1.329). Catalysed by demethylphylloquinol methyltransferase: 103978194.

Riboflavin biosynthesis, plants and bacteria, GTP => riboflavin/FMN/FAD (module M00125, complete in this genome):
(1) GTP => 2,5-Diamino-6-(5-phospho-D-ribosylamino)pyrimidin-4(3H)-one. GTP + 4 H2O <=> Formate + 2,5-Diamino-6-(5-phospho-D-ribosylamino)pyrimidin-4(3H)-one + 2 Orthophosphate (R00425, EC 3.5.4.25). Catalysed by 3,4-dihydroxy 2-butanone 4-phosphate synthase / GTP cyclohydrolase II: 103969149, 103969905, 103974570, 103989492, 103991521.
(2) 2,5-Diamino-6-(5-phospho-D-ribosylamino)pyrimidin-4(3H)-one => 5-Amino-6-(5'-phosphoribosylamino)uracil. 2,5-Diamino-6-(5-phospho-D-ribosylamino)pyrimidin-4(3H)-one + H2O <=> 5-Amino-6-(5'-phosphoribosylamino)uracil + Ammonia (R03459, EC 3.5.4.26). Catalysed by diaminohydroxyphosphoribosylaminopyrimidine deaminase / 5-amino-6-(5-phosphoribosylamino)uracil reductase: 103982209, 103987135.
(3) 5-Amino-6-(5'-phosphoribosylamino)uracil => 5-Amino-6-(5'-phospho-D-ribitylamino)uracil. 5-Amino-6-(5'-phospho-D-ribitylamino)uracil + NADP+ <=> 5-Amino-6-(5'-phosphoribosylamino)uracil + NADPH + H+ (R03458, EC 1.1.1.193). Catalysed by diaminohydroxyphosphoribosylaminopyrimidine deaminase / 5-amino-6-(5-phosphoribosylamino)uracil reductase: 103982209, 103987135.
(4) 5-Amino-6-(5'-phospho-D-ribitylamino)uracil => 5-Amino-6-(1-D-ribitylamino)uracil. 5-Amino-6-(5'-phospho-D-ribitylamino)uracil + H2O <=> 5-Amino-6-(1-D-ribitylamino)uracil + Orthophosphate (R07280, EC 3.1.3.104). Catalysed by FMN hydrolase / 5-amino-6-(5-phospho-D-ribitylamino)uracil phosphatase: 103986853, 135598418; 5-amino-6-(5-phospho-D-ribitylamino)uracil phosphatase: 103978260, 103983152, 103985658, 103990653.
(5) New starting compound: D-Ribulose 5-phosphate => L-3,4-Dihydroxybutan-2-one 4-phosphate. D-Ribulose 5-phosphate <=> L-3,4-Dihydroxybutan-2-one 4-phosphate + Formate (R07281, EC 4.1.99.12). Catalysed by 3,4-dihydroxy 2-butanone 4-phosphate synthase / GTP cyclohydrolase II: 103969149, 103969905, 103974570, 103989492, 103991521.
(6) 5-Amino-6-(1-D-ribitylamino)uracil + L-3,4-Dihydroxybutan-2-one 4-phosphate => 6,7-Dimethyl-8-(D-ribityl)lumazine. 5-Amino-6-(1-D-ribitylamino)uracil + L-3,4-Dihydroxybutan-2-one 4-phosphate <=> 6,7-Dimethyl-8-(D-ribityl)lumazine + 2 H2O + Orthophosphate (R04457, EC 2.5.1.78). Catalysed by 6,7-dimethyl-8-ribityllumazine synthase: 103968420, 135625604.
(7) 6,7-Dimethyl-8-(D-ribityl)lumazine => Riboflavin. 2 6,7-Dimethyl-8-(D-ribityl)lumazine <=> Riboflavin + 5-Amino-6-(1-D-ribitylamino)uracil (R00066, EC 2.5.1.9). Catalysed by riboflavin synthase: 103980952.
(8) Riboflavin => FMN. ATP + Riboflavin <=> ADP + FMN (R00549, EC 2.7.1.26). Catalysed by riboflavin kinase / FMN hydrolase: 103976549, 103981119, 103985667.
(9) FMN => FAD. ATP + FMN <=> Diphosphate + FAD (R00161, EC 2.7.7.2). Catalysed by FAD synthetase: 104000356, 135624571.

Ascorbate biosynthesis, plants, fructose-6P => ascorbate (module M00114, complete in this genome):
(1) D-Fructose 6-phosphate => D-Mannose 6-phosphate. D-Mannose 6-phosphate <=> D-Fructose 6-phosphate (R00772, EC 5.3.1.8). Catalysed by mannose-6-phosphate isomerase: 103971338, 103992093.
(2) D-Mannose 6-phosphate <=> D-Mannose 1-phosphate (R01818, EC 5.4.2.8). Catalysed by phosphomannomutase: 103978673, 103998783.
(3) D-Mannose 1-phosphate => GDP-mannose. GTP + D-Mannose 1-phosphate <=> Diphosphate + GDP-mannose (R00885, EC 2.7.7.13). Catalysed by mannose-1-phosphate guanylyltransferase: 103968562, 103974236, 103975370, 103979844, 103990176, 103992900, 103994024.
(4) GDP-mannose <=> GDP-L-galactose (R00889, EC 5.1.3.18). Catalysed by GDP-D-mannose 3', 5'-epimerase: 103975282, 103978838, 103990359, 103993866.
(5) GDP-L-galactose => beta-L-Galactose 1-phosphate. GDP-L-galactose + D-Mannose 1-phosphate <=> beta-L-Galactose 1-phosphate + GDP-mannose (R07678, EC 2.7.7.69). Catalysed by GDP-L-galactose phosphorylase: 103982240, 103987203, 103987671, 103987732, 104000762.
(6) beta-L-Galactose 1-phosphate => L-Galactose. beta-L-Galactose 1-phosphate + H2O <=> L-Galactose + Orthophosphate (R07674, EC 3.1.3.93). Catalysed by inositol-phosphate phosphatase / L-galactose 1-phosphate phosphatase: 103986548.
(7) L-Galactose => L-Galactono-1,4-lactone. L-Galactose + NAD+ <=> L-Galactono-1,4-lactone + NADH + H+ (R07675, EC 1.1.1.316). Catalysed by L-galactose dehydrogenase: 103979808.
(8) L-Galactono-1,4-lactone => Ascorbate. L-Galactono-1,4-lactone + 2 Ferricytochrome c <=> Ascorbate + 2 Ferrocytochrome c + 2 H+ (R00640, EC 1.3.2.3). Catalysed by L-galactono-1,4-lactone dehydrogenase: 103988691, 135615241.

Tetrahydrofolate biosynthesis, GTP => THF (module M00126, complete in this genome):
(1) GTP => Formamidopyrimidine nucleoside triphosphate. GTP + H2O <=> Formamidopyrimidine nucleoside triphosphate (R00428, EC 3.5.4.16). Catalysed by GTP cyclohydrolase IA: 103971528, 103993487.
(2) Formamidopyrimidine nucleoside triphosphate => 2,5-Diaminopyrimidine nucleoside triphosphate. Formamidopyrimidine nucleoside triphosphate + H2O <=> 2,5-Diaminopyrimidine nucleoside triphosphate + Formate (R05046, EC 3.5.4.16). Catalysed by GTP cyclohydrolase IA: 103971528, 103993487.
(3) 2,5-Diaminopyrimidine nucleoside triphosphate <=> 2,5-Diamino-6-(5'-triphosphoryl-3',4'-trihydroxy-2'-oxopentyl)-amino-4-oxopyrimidine (R05048, EC 3.5.4.16). Catalysed by GTP cyclohydrolase IA: 103971528, 103993487.
(4) 2,5-Diamino-6-(5'-triphosphoryl-3',4'-trihydroxy-2'-oxopentyl)-amino-4-oxopyrimidine => 7,8-Dihydroneopterin 3'-triphosphate. 7,8-Dihydroneopterin 3'-triphosphate + H2O <=> 2,5-Diamino-6-(5'-triphosphoryl-3',4'-trihydroxy-2'-oxopentyl)-amino-4-oxopyrimidine (R04639, EC 3.5.4.16). Catalysed by GTP cyclohydrolase IA: 103971528, 103993487.
(5) 7,8-Dihydroneopterin 3'-triphosphate => Dihydroneopterin phosphate. Reaction R04638. No gene is listed for this step.
(6) Dihydroneopterin phosphate => 7,8-Dihydroneopterin. Reaction R04621. No gene is listed for this step.
Alternative to steps 5-6: 7,8-Dihydroneopterin 3'-triphosphate => 7,8-Dihydroneopterin. 7,8-Dihydroneopterin 3'-triphosphate + 3 H2O <=> 7,8-Dihydroneopterin + 3 Orthophosphate (R04620, EC 3.1.3.1). Catalysed by alkaline phosphatase D: 103992399, 135617655.
(7) 7,8-Dihydroneopterin => 6-(Hydroxymethyl)-7,8-dihydropterin. 7,8-Dihydroneopterin <=> Glycolaldehyde + 6-(Hydroxymethyl)-7,8-dihydropterin (R03504, EC 4.1.2.25). Catalysed by 7,8-dihydroneopterin aldolase/epimerase/oxygenase: 103999301, 103999485, 103999486.
(8) 6-(Hydroxymethyl)-7,8-dihydropterin => 6-Hydroxymethyl-7,8-dihydropterin diphosphate. ATP + 6-(Hydroxymethyl)-7,8-dihydropterin <=> AMP + 6-Hydroxymethyl-7,8-dihydropterin diphosphate (R03503, EC 2.7.6.3). Catalysed by 2-amino-4-hydroxy-6-hydroxymethyldihydropteridine diphosphokinase / dihydropteroate synthase: 103997371.
(9) From the product of step 7: 6-(Hydroxymethyl)-7,8-dihydropterin => Dihydropteroate. 6-(Hydroxymethyl)-7,8-dihydropterin + 4-Aminobenzoate <=> Dihydropteroate + H2O (R03066, EC 2.5.1.15). Catalysed by 2-amino-4-hydroxy-6-hydroxymethyldihydropteridine diphosphokinase / dihydropteroate synthase: 103997371.
(10) From the product of step 8: 6-Hydroxymethyl-7,8-dihydropterin diphosphate => Dihydropteroate. 6-Hydroxymethyl-7,8-dihydropterin diphosphate + 4-Aminobenzoate <=> Diphosphate + Dihydropteroate (R03067, EC 2.5.1.15). Catalysed by 2-amino-4-hydroxy-6-hydroxymethyldihydropteridine diphosphokinase / dihydropteroate synthase: 103997371.
(11) Dihydropteroate => Dihydrofolate. ATP + Dihydropteroate + L-Glutamate <=> ADP + Orthophosphate + Dihydrofolate (R02237, EC 6.3.2.12, 6.3.2.17). Catalysed by folylpolyglutamate synthase: 103988553, 103990178, 103996865; dihydrofolate synthase: 104000831, 135624865.
(12) Dihydrofolate <=> Tetrahydrofolate. Tetrahydrofolate + NAD+ <=> Dihydrofolate + NADH + H+ (R00936, EC 1.5.1.3). Catalysed by dihydrofolate reductase / thymidylate synthase: 103975558, 135583478. Alternatively: Tetrahydrofolate + NADP+ <=> Dihydrofolate + NADPH + H+ (R00939, EC 1.5.1.3). Catalysed by dihydrofolate reductase / thymidylate synthase: 103975558, 135583478.

Tocopherol/tocotorienol biosynthesis, homogentisate + phytyl/geranylgeranyl-PP => tocopherol/tocotorienol (module M00112, complete in this genome):
(1) Phytyl diphosphate + Homogentisate => 2-Methyl-6-phytylquinol. Phytyl diphosphate + Homogentisate <=> 2-Methyl-6-phytylquinol + Diphosphate + CO2 (R07500, EC 2.5.1.115). Catalysed by homogentisate phytyltransferase / homogentisate geranylgeranyltransferase: 103980015, 103981284, 104000151.
(2) 2-Methyl-6-phytylquinol => 2,3-Dimethyl-5-phytylquinol. 2-Methyl-6-phytylquinol + S-Adenosyl-L-methionine <=> 2,3-Dimethyl-5-phytylquinol + S-Adenosyl-L-homocysteine (R07501, EC 2.1.1.295). Catalysed by MPBQ/MSBQ methyltransferase: 103975699, 135605792.
(3) 2,3-Dimethyl-5-phytylquinol <=> gamma-Tocopherol (R07502, EC 5.5.1.24). Catalysed by tocopherol cyclase: 103995049.
(4) gamma-Tocopherol => alpha-Tocopherol. S-Adenosyl-L-methionine + gamma-Tocopherol <=> S-Adenosyl-L-homocysteine + alpha-Tocopherol (R07236, EC 2.1.1.95). Catalysed by tocopherol O-methyltransferase: 104000155.
(5) From the product of step 1: 2-Methyl-6-phytylquinol <=> delta-Tocopherol (R07503, EC 5.5.1.24). Catalysed by tocopherol cyclase: 103995049.
(6) delta-Tocopherol => beta-Tocopherol. delta-Tocopherol + S-Adenosyl-L-methionine <=> beta-Tocopherol + S-Adenosyl-L-homocysteine (R07504, EC 2.1.1.95). Catalysed by tocopherol O-methyltransferase: 104000155.
(7) From the substrate of step 1: Geranylgeranyl diphosphate + Homogentisate => 6-Geranylgeranyl-2-methylbenzene-1,4-diol. Geranylgeranyl diphosphate + Homogentisate <=> Diphosphate + 6-Geranylgeranyl-2-methylbenzene-1,4-diol + CO2 (R10708, EC 2.5.1.116). Catalysed by homogentisate phytyltransferase / homogentisate geranylgeranyltransferase: 103980015, 103981284, 104000151.
(8) 6-Geranylgeranyl-2-methylbenzene-1,4-diol => 6-Geranylgeranyl-2,3-dimethylbenzene-1,4-diol. S-Adenosyl-L-methionine + 6-Geranylgeranyl-2-methylbenzene-1,4-diol <=> S-Adenosyl-L-homocysteine + 6-Geranylgeranyl-2,3-dimethylbenzene-1,4-diol (R10710, EC 2.1.1.295). Catalysed by MPBQ/MSBQ methyltransferase: 103975699, 135605792.
(9) 6-Geranylgeranyl-2,3-dimethylbenzene-1,4-diol => gamma-Tocotrienol. gamma-Tocotrienol <=> 6-Geranylgeranyl-2,3-dimethylbenzene-1,4-diol (R10624, EC 5.5.1.24). Catalysed by tocopherol cyclase: 103995049.
(10) gamma-Tocotrienol => alpha-Tocotrienol. S-Adenosyl-L-methionine + gamma-Tocotrienol <=> S-Adenosyl-L-homocysteine + alpha-Tocotrienol (R10491, EC 2.1.1.95). Catalysed by tocopherol O-methyltransferase: 104000155.
(11) From the product of step 7: 6-Geranylgeranyl-2-methylbenzene-1,4-diol => delta-Tocotrienol. delta-Tocotrienol <=> 6-Geranylgeranyl-2-methylbenzene-1,4-diol (R10623, EC 5.5.1.24). Catalysed by tocopherol cyclase: 103995049.
(12) delta-Tocotrienol => beta-Tocotrienol. S-Adenosyl-L-methionine + delta-Tocotrienol <=> S-Adenosyl-L-homocysteine + beta-Tocotrienol (R10492, EC 2.1.1.95). Catalysed by tocopherol O-methyltransferase: 104000155.

Pyrimidine ribonucleotide biosynthesis, UMP => UDP/UTP,CDP/CTP (module M00052, complete in this genome):
(1) UMP <=> UDP. ATP + UMP <=> ADP + UDP (R00158, EC 2.7.4.14, 2.7.4.22). Catalysed by uridylate kinase: 103968373, 135624921; UMP-CMP kinase: 103978654, 103981207, 103981259, 103981940, 104000175.
(2) UDP <=> UTP. ATP + UDP <=> ADP + UTP (R00156, EC 2.7.4.6). Catalysed by nucleoside-diphosphate kinase: 103972182, 103973985, 103980377, 103985851, 103988432, 103994607.
(3) UTP => CTP. ATP + UTP + Ammonia <=> ADP + Orthophosphate + CTP (R00571, EC 6.3.4.2). Catalysed by CTP synthase: 103978859, 103979686, 103987801, 103988583, 103990027, 103992733, 103993879, 104000373. Alternatively: ATP + UTP + L-Glutamine + H2O <=> ADP + Orthophosphate + CTP + L-Glutamate (R00573, EC 6.3.4.2). Catalysed by CTP synthase: 103978859, 103979686, 103987801, 103988583, 103990027, 103992733, 103993879, 104000373.
(4) CTP <=> CDP. ATP + CDP <=> ADP + CTP (R00570, EC 2.7.4.6). Catalysed by nucleoside-diphosphate kinase: 103972182, 103973985, 103980377, 103985851, 103988432, 103994607.

NAD biosynthesis, aspartate => quinolinate => NAD (module M00115, complete in this genome):
(1) L-Aspartate => Iminoaspartate. L-Aspartate + Oxygen <=> Iminoaspartate + Hydrogen peroxide (R00481, EC 1.4.3.16). Catalysed by L-aspartate oxidase: 103968766, 135584486.
(2) Iminoaspartate => Quinolinate. Quinolinate + 2 H2O + Orthophosphate <=> Iminoaspartate + Glycerone phosphate (R04292, EC 2.5.1.72). Catalysed by quinolinate synthase: 103978527, 103996014, 103996021.
(3) Quinolinate => Nicotinate D-ribonucleotide. Nicotinate D-ribonucleotide + Diphosphate + CO2 <=> Quinolinate + 5-Phospho-alpha-D-ribose 1-diphosphate (R03348, EC 2.4.2.19). Catalysed by nicotinate-nucleotide pyrophosphorylase (carboxylating): 103981217.
(4) Nicotinate D-ribonucleotide => Deamino-NAD+. ATP + Nicotinate D-ribonucleotide <=> Diphosphate + Deamino-NAD+ (R03005, EC 2.7.7.1, 2.7.7.18). Catalysed by nicotinamide mononucleotide adenylyltransferase: 103981688.
(5) Deamino-NAD+ => NAD+. ATP + Deamino-NAD+ + L-Glutamine + H2O <=> AMP + Diphosphate + NAD+ + L-Glutamate (R00257, EC 6.3.5.1). Catalysed by NAD+ synthase (glutamine-hydrolysing): 103972997, 135605454.

Coenzyme A biosynthesis, pantothenate => CoA (module M00120, complete in this genome):
(1) Pantothenate => D-4'-Phosphopantothenate. ATP + Pantothenate <=> ADP + D-4'-Phosphopantothenate (R03018, EC 2.7.1.33). Catalysed by type II pantothenate kinase: 103999188, 135623720.
(2) D-4'-Phosphopantothenate => (R)-4'-Phosphopantothenoyl-L-cysteine. ATP + D-4'-Phosphopantothenate + L-Cysteine <=> AMP + Diphosphate + (R)-4'-Phosphopantothenoyl-L-cysteine (R04230, EC 6.3.2.51). Catalysed by phosphopantothenate---cysteine ligase (ATP): 103973933, 135617573.
(3) (R)-4'-Phosphopantothenoyl-L-cysteine => Pantetheine 4'-phosphate. (R)-4'-Phosphopantothenoyl-L-cysteine <=> Pantetheine 4'-phosphate + CO2 (R03269, EC 4.1.1.36). Catalysed by phosphopantothenoylcysteine decarboxylase: 103996739, 135622334.
(4) Pantetheine 4'-phosphate => Dephospho-CoA. ATP + Pantetheine 4'-phosphate <=> Diphosphate + Dephospho-CoA (R03035, EC 2.7.7.3). Catalysed by pantetheine-phosphate adenylyltransferase: 103975930, 103987918.
(5) Dephospho-CoA => CoA. ATP + Dephospho-CoA <=> ADP + CoA (R00130, EC 2.7.1.24). Catalysed by dephospho-CoA kinase: 103970023, 135605301.

Biotin biosynthesis, pimeloyl-ACP/CoA => biotin (module M00123, complete in this genome):
(1) Pimeloyl-[acyl-carrier protein] => 8-Amino-7-oxononanoate. Pimeloyl-[acyl-carrier protein] + L-Alanine <=> 8-Amino-7-oxononanoate + Acyl-carrier protein + CO2 (R10124, EC 2.3.1.47). Catalysed by 8-amino-7-oxononanoate synthase: 103990417.
(2) New starting compound: Pimeloyl-CoA => 8-Amino-7-oxononanoate. Pimeloyl-CoA + L-Alanine <=> 8-Amino-7-oxononanoate + CoA + CO2 (R03210, EC 2.3.1.47). Catalysed by 8-amino-7-oxononanoate synthase: 103990417.
(3) 8-Amino-7-oxononanoate => 7,8-Diaminononanoate. S-Adenosyl-L-methionine + 8-Amino-7-oxononanoate <=> S-Adenosyl-4-methylthio-2-oxobutanoate + 7,8-Diaminononanoate (R03231, EC 2.6.1.62). Catalysed by bifunctional dethiobiotin synthetase / spermidine---8-amino-7-oxononanoate transaminase: 103970687, 135626463.
(4) 7,8-Diaminononanoate => Dethiobiotin. ATP + 7,8-Diaminononanoate + CO2 <=> ADP + Orthophosphate + Dethiobiotin (R03182, EC 6.3.3.3). Catalysed by bifunctional dethiobiotin synthetase / spermidine---8-amino-7-oxononanoate transaminase: 103970687, 135626463.
(5) Dethiobiotin => Biotin. Dethiobiotin + Sulfur donor + 2 S-Adenosyl-L-methionine + 2 e- + 2 H+ <=> Biotin + 2 L-Methionine + 2 5'-Deoxyadenosine (R01078, EC 2.8.1.6). Catalysed by biotin synthase: 103970738, 135627901.

Molybdenum cofactor biosynthesis, GTP => molybdenum cofactor (module M00880, complete in this genome):
(1) GTP => (8S)-3',8-Cyclo-7,8-dihydroguanosine 5'-triphosphate. GTP + S-Adenosyl-L-methionine + Reduced acceptor <=> (8S)-3',8-Cyclo-7,8-dihydroguanosine 5'-triphosphate + 5'-Deoxyadenosine + L-Methionine + Acceptor (R09394, EC 4.1.99.22). Catalysed by GTP 3',8-cyclase: 103993367, 135598693.
(2) (8S)-3',8-Cyclo-7,8-dihydroguanosine 5'-triphosphate => Precursor Z. (8S)-3',8-Cyclo-7,8-dihydroguanosine 5'-triphosphate + H2O <=> Precursor Z + Diphosphate (R11372, EC 4.6.1.17). Catalysed by cyclic pyranopterin monophosphate synthase: 103977035, 135606855.
(3) Precursor Z => Molybdopterin. Precursor Z + 2 Thiocarboxy-[sulfur-carrier protein] <=> Molybdopterin + 2 Sulfur-carrier protein (R09395, EC 2.8.1.12). Catalysed by molybdopterin synthase catalytic subunit: 103996345, 135619829.
(4) Molybdopterin => Adenylated molybdopterin. ATP + Molybdopterin <=> Diphosphate + Adenylated molybdopterin (R09726, EC 2.7.7.75). Catalysed by gephyrin: 103971517, 135626437.
(5) Adenylated molybdopterin => Molybdoenzyme molybdenum cofactor. Adenylated molybdopterin + Molybdate <=> Molybdoenzyme molybdenum cofactor + AMP + H2O (R09735, EC 2.10.1.1). Catalysed by gephyrin: 103971517, 135626437.

Adenine ribonucleotide biosynthesis, IMP => ADP,ATP (module M00049, complete in this genome):
(1) IMP => N6-(1,2-Dicarboxyethyl)-AMP. GTP + IMP + L-Aspartate <=> GDP + Orthophosphate + N6-(1,2-Dicarboxyethyl)-AMP (R01135, EC 6.3.4.4). Catalysed by adenylosuccinate synthase: 103974214, 103990335.
(2) N6-(1,2-Dicarboxyethyl)-AMP => AMP. N6-(1,2-Dicarboxyethyl)-AMP <=> Fumarate + AMP (R01083, EC 4.3.2.2). Catalysed by adenylosuccinate lyase: 103993921, 135618653.
(3) AMP => ADP. ATP + AMP <=> 2 ADP (R00127, EC 2.7.4.3). Catalysed by adenylate kinase: 103968436, 103970152, 103970735, 103980566, 103982745, 103987638, 103992639, 103998801, 103999949, 104000513; adenylate kinase: 103995550, 135620336.
(4) ADP => ATP. ATP + NDP <=> ADP + Nucleoside triphosphate (R00331, EC 2.7.4.6). Catalysed by nucleoside-diphosphate kinase: 103972182, 103973985, 103980377, 103985851, 103988432, 103994607.

Lipoic acid biosynthesis, plants and bacteria, octanoyl-ACP => dihydrolipoyl-E2/H (module M00881, complete in this genome):
(1) Octanoyl-[acp] => [Lipoyl-carrier protein E2]-N6-octanoyl-L-lysine. Octanoyl-[acp] + Lipoyl-carrier protein E2 <=> [Lipoyl-carrier protein E2]-N6-octanoyl-L-lysine + Acyl-carrier protein (R12427, EC 2.3.1.181). Catalysed by lipoyl(octanoyl) transferase: 103985177, 135612679.
(2) [Lipoyl-carrier protein E2]-N6-octanoyl-L-lysine => Enzyme N6-(dihydrolipoyl)lysine. [Lipoyl-carrier protein E2]-N6-octanoyl-L-lysine + [Fe-S] cluster scaffold protein carrying a [4Fe-4S]2+ cluster + 2 S-Adenosyl-L-methionine + 2 Reduced [2Fe-2S] ferredoxin + 8 H+ <=> Enzyme N6-(dihydrolipoyl)lysine + [Fe-S] cluster scaffold protein + 2 Hydrogen sulfide + 4 Fe2+ + 2 L-Methionine + 2 5'-Deoxyadenosine + 2 Oxidized [2Fe-2S] ferredoxin (R12423, EC 2.8.1.8). Catalysed by lipoyl synthase: 103975517, 103982843, 103989573.
(3) From the substrate of step 1: Octanoyl-[acp] => [Glycine cleavage system H]-N6-octanoyl-L-lysine. Octanoyl-[acp] + Glycine cleavage system H <=> [Glycine cleavage system H]-N6-octanoyl-L-lysine + Acyl-carrier protein (R12428, EC 2.3.1.181). Catalysed by lipoyl(octanoyl) transferase: 103985177, 135612679; lipoyl(octanoyl) transferase 2: 103998200.
